One subsystem of filtered-Reactions.tbl (DriesClose/Validation-PaRMMoSaHN), a genome-scale metabolic model of an organism or community that the file does not name: 3 reactions and 1 gene.

1. ATP:D-fructose 6-phosphotransferase, EC 2.7.1.4
   ATP + D-Fructose -> H+ + ADP + D-fructose-6-phosphate  (cytosol)
   Genes: KDHFCO_05280

2. ATP:D-fructose 6-phosphotransferase, EC 2.7.1.4
   ATP + D-Fructose -> H+ + ADP + 6-O-phosphonato-beta-D-fructofuranose  (cytosol)
   Genes: KDHFCO_05280

3. ATP:D-fructose 6-phosphotransferase, EC 2.7.1.4
   ATP + FRUCTOSE -> H+ + ADP + 6-O-phosphonato-beta-D-fructofuranose  (cytosol)
   Genes: KDHFCO_05280

Subsystem: sucrose degradation I (sucrose phosphotransferase)